# Peptidoglycan biosynthesis - Marinobacter sp. LQ44
KEGG pathway mlq00550
Organism: Marinobacter sp. LQ44 (Prokaryotes > Bacteria > other Gammaproteobacteria > Marinobacter)
The steps and any description are KEGG's general ones. This genome's genes are matched to them by orthology.
Class: Metabolism > Glycan biosynthesis and metabolism

Reactions:
UDP-N-acetyl-alpha-D-glucosamine => UDP-N-acetyl-3-(1-carboxyvinyl)-D-glucosamine. Phosphoenolpyruvate + UDP-N-acetyl-alpha-D-glucosamine <=> UDP-N-acetyl-3-(1-carboxyvinyl)-D-glucosamine + Orthophosphate (R00660, EC 2.5.1.7). Catalysed by UDP-N-acetylglucosamine 1-carboxyvinyltransferase: ASQ50_04805.
UDP-N-acetyl-3-(1-carboxyvinyl)-D-glucosamine => UDP-N-acetylmuramate. UDP-N-acetylmuramate + NAD+ <=> UDP-N-acetyl-3-(1-carboxyvinyl)-D-glucosamine + NADH + H+ (R03191, EC 1.3.1.98). Catalysed by UDP-N-acetylmuramate dehydrogenase: ASQ50_20160.
UDP-N-acetylmuramate => UDP-N-acetylmuramoyl-L-alanine. ATP + UDP-N-acetylmuramate + L-Alanine <=> ADP + Orthophosphate + UDP-N-acetylmuramoyl-L-alanine (R03193, EC 6.3.2.8). Catalysed by UDP-N-acetylmuramate--alanine ligase: murC (ASQ50_15640).
UDP-N-acetylmuramoyl-L-alanine => UDP-N-acetylmuramoyl-L-alanyl-D-glutamate. ATP + UDP-N-acetylmuramoyl-L-alanine + D-Glutamate <=> ADP + Orthophosphate + UDP-N-acetylmuramoyl-L-alanyl-D-glutamate (R02783, EC 6.3.2.9). Catalysed by UDP-N-acetylmuramoylalanine--D-glutamate ligase: murD (ASQ50_15625).
UDP-N-acetylmuramoyl-L-alanyl-gamma-D-glutamyl-L-lysine + D-Alanyl-D-alanine => UDPMurNAc(oyl-L-Ala-D-gamma-Glu-L-Lys-D-Ala-D-Ala). ATP + UDP-N-acetylmuramoyl-L-alanyl-gamma-D-glutamyl-L-lysine + D-Alanyl-D-alanine <=> ADP + Orthophosphate + UDPMurNAc(oyl-L-Ala-D-gamma-Glu-L-Lys-D-Ala-D-Ala) (R04573, EC 6.3.2.10). Catalysed by UDP-N-acetylmuramoyl-tripeptide--D-alanyl-D-alanine ligase: ASQ50_15615.
UDPMurNAc(oyl-L-Ala-D-gamma-Glu-L-Lys-D-Ala-D-Ala) + di-trans,poly-cis-Undecaprenyl phosphate => MurAc(oyl-L-Ala-D-gamma-Glu-L-Lys-D-Ala-D-Ala)-diphospho-undecaprenol. UDPMurNAc(oyl-L-Ala-D-gamma-Glu-L-Lys-D-Ala-D-Ala) + di-trans,poly-cis-Undecaprenyl phosphate <=> UMP + MurAc(oyl-L-Ala-D-gamma-Glu-L-Lys-D-Ala-D-Ala)-diphospho-undecaprenol (R05629, EC 2.7.8.13). Catalysed by phospho-N-acetylmuramoyl-pentapeptide-transferase: ASQ50_15620.
MurAc(oyl-L-Ala-D-gamma-Glu-L-Lys-D-Ala-D-Ala)-diphospho-undecaprenol => Undecaprenyl-diphospho-N-acetylmuramoyl-(N-acetylglucosamine)-L-alanyl-gamma-D-glutamyl-L-lysyl-D-alanyl-D-alanine. MurAc(oyl-L-Ala-D-gamma-Glu-L-Lys-D-Ala-D-Ala)-diphospho-undecaprenol + UDP-N-acetyl-alpha-D-glucosamine <=> Undecaprenyl-diphospho-N-acetylmuramoyl-(N-acetylglucosamine)-L-alanyl-gamma-D-glutamyl-L-lysyl-D-alanyl-D-alanine + UDP (R05662, EC 2.4.1.227). Catalysed by UDP-N-acetylglucosamine--N-acetylmuramyl-(pentapeptide) pyrophosphoryl-undecaprenol N-acetylglucosamine transferase: murG (ASQ50_15635).
UDP-N-acetylmuramoyl-L-alanyl-D-glutamate => UDP-N-acetylmuramoyl-L-alanyl-gamma-D-glutamyl-meso-2,6-diaminopimelate. ATP + UDP-N-acetylmuramoyl-L-alanyl-D-glutamate + meso-2,6-Diaminoheptanedioate <=> ADP + Orthophosphate + UDP-N-acetylmuramoyl-L-alanyl-gamma-D-glutamyl-meso-2,6-diaminopimelate (R02788, EC 6.3.2.13). Catalysed by UDP-N-acetylmuramoyl-L-alanyl-D-glutamate--2,6-diaminopimelate ligase: ASQ50_15610.
UDP-N-acetylmuramoyl-L-alanyl-gamma-D-glutamyl-meso-2,6-diaminopimelate + D-Alanyl-D-alanine => UDP-N-acetylmuramoyl-L-alanyl-D-glutamyl-6-carboxy-L-lysyl-D-alanyl-D-alanine. ATP + UDP-N-acetylmuramoyl-L-alanyl-gamma-D-glutamyl-meso-2,6-diaminopimelate + D-Alanyl-D-alanine <=> ADP + Orthophosphate + UDP-N-acetylmuramoyl-L-alanyl-D-glutamyl-6-carboxy-L-lysyl-D-alanyl-D-alanine (R04617, EC 6.3.2.10). Catalysed by UDP-N-acetylmuramoyl-tripeptide--D-alanyl-D-alanine ligase: ASQ50_15615.
UDP-N-acetylmuramoyl-L-alanyl-D-glutamyl-6-carboxy-L-lysyl-D-alanyl-D-alanine + di-trans,poly-cis-Undecaprenyl phosphate => Undecaprenyl-diphospho-N-acetylmuramoyl-L-alanyl-D-glutamyl-meso-2,6-diaminopimeloyl-D-alanyl-D-alanine. UDP-N-acetylmuramoyl-L-alanyl-D-glutamyl-6-carboxy-L-lysyl-D-alanyl-D-alanine + di-trans,poly-cis-Undecaprenyl phosphate <=> UMP + Undecaprenyl-diphospho-N-acetylmuramoyl-L-alanyl-D-glutamyl-meso-2,6-diaminopimeloyl-D-alanyl-D-alanine (R05630, EC 2.7.8.13). Catalysed by phospho-N-acetylmuramoyl-pentapeptide-transferase: ASQ50_15620.
Undecaprenyl-diphospho-N-acetylmuramoyl-L-alanyl-D-glutamyl-meso-2,6-diaminopimeloyl-D-alanyl-D-alanine => Undecaprenyl-diphospho-N-acetylmuramoyl-(N-acetylglucosamine)-L-alanyl-D-glutamyl-meso-2,6-diaminopimeloyl-D-alanyl-D-alanine. Undecaprenyl-diphospho-N-acetylmuramoyl-L-alanyl-D-glutamyl-meso-2,6-diaminopimeloyl-D-alanyl-D-alanine + UDP-N-acetyl-alpha-D-glucosamine <=> Undecaprenyl-diphospho-N-acetylmuramoyl-(N-acetylglucosamine)-L-alanyl-D-glutamyl-meso-2,6-diaminopimeloyl-D-alanyl-D-alanine + UDP (R05032, EC 2.4.1.227). Catalysed by UDP-N-acetylglucosamine--N-acetylmuramyl-(pentapeptide) pyrophosphoryl-undecaprenol N-acetylglucosamine transferase: murG.
UDP-N-acetyl-3-(1-carboxyvinyl)-D-glucosamine => UDP-N-acetylmuramate. UDP-N-acetylmuramate + NADP+ <=> UDP-N-acetyl-3-(1-carboxyvinyl)-D-glucosamine + NADPH + H+ (R03192, EC 1.3.1.98). Catalysed by UDP-N-acetylmuramate dehydrogenase: ASQ50_20160.
D-Alanine <=> D-Alanyl-D-alanine. ATP + 2 D-Alanine <=> ADP + Orthophosphate + D-Alanyl-D-alanine (R01150, EC 6.3.2.4). Catalysed by D-alanine-D-alanine ligase: ASQ50_15645.
trans,trans-Farnesyl diphosphate => di-trans,poly-cis-Undecaprenyl diphosphate. trans,trans-Farnesyl diphosphate + 8 Isopentenyl diphosphate <=> di-trans,poly-cis-Undecaprenyl diphosphate + 8 Diphosphate (R06447, EC 2.5.1.31). Catalysed by undecaprenyl diphosphate synthase: ASQ50_03965.
di-trans,poly-cis-Undecaprenyl diphosphate => di-trans,poly-cis-Undecaprenyl phosphate. di-trans,poly-cis-Undecaprenyl diphosphate + H2O <=> di-trans,poly-cis-Undecaprenyl phosphate + Orthophosphate (R05627, EC 3.6.1.27). Catalysed by undecaprenyl-diphosphatase: ASQ50_12255; undecaprenyl-diphosphatase: ASQ50_16400.

Other genes on the map:
ASQ50_05880: monofunctional biosynthetic peptidoglycan transglycosylase [K03814; EC 2.4.99.28]
ASQ50_15170: peptidase [K05366; EC 2.4.99.28, 3.4.16.4]
ASQ50_14385: penicillin-binding protein 1B [K05365; EC 2.4.99.28, 3.4.16.4]
ASQ50_15630: cell division protein FtsW [K03588; EC 2.4.99.28]
ASQ50_15835: rod shape-determining protein RodA [K05837; EC 2.4.99.28]
ASQ50_15830: penicillin-binding protein 2 [K05515; EC 3.4.16.4]
ASQ50_15605: cell division protein [K03587; EC 3.4.16.4]
ASQ50_15845: D-alanyl-D-alanine carboxypeptidase [K07258; EC 3.4.16.4]
ASQ50_16905: D-alanyl-D-alanine carboxypeptidase [K07259; EC 3.4.16.4, 3.4.21.-]
